Cardiolipin Biosynthesis CL(18:0/18:1(9Z)/20:5(5Z,8Z,11Z,14Z,17Z)/16:1(9Z)) (SMP0289966)

Organism: Mus musculus
Category: Metabolite Pathway / Metabolic

Summary:
Cardiolipin (CL) is an important component of the inner mitochondrial membrane where it constitutes about 20% of the total lipid composition. It is essential for the optimal function of numerous enzymes that are involved in mitochondrial energy metabolism (Wikipedia). Cardiolipin biosynthesis occurs mainly in the mitochondria, but there also exists an alternative synthesis route for CDP-diacylglycerol that takes place in the endoplasmic reticulum. This second route may supplement this pathway. All membrane-localized enzymes are coloured dark green in the image. First, dihydroxyacetone phosphate (or glycerone phosphate) from glycolysis is used by the cytosolic enzyme glycerol-3-phosphate dehydrogenase [NAD(+)] to synthesize sn-glycerol 3-phosphate. Second, the mitochondrial outer membrane enzyme glycerol-3-phosphate acyltransferase esterifies an acyl-group to the sn-1 position of sn-glycerol 3-phosphate to form 1-acyl-sn-glycerol 3-phosphate (lysophosphatidic acid or LPA). Third, the enzyme 1-acyl-sn-glycerol-3-phosphate acyltransferase converts LPA into phosphatidic acid (PA or 1,2-diacyl-sn-glycerol 3-phosphate) by esterifying an acyl-group to the sn-2 position of the glycerol backbone. PA is then transferred to the inner mitochondrial membrane to continue cardiolipin synthesis. Fourth, magnesium-dependent phosphatidate cytidylyltransferase catalyzes the conversion of PA into CDP-diacylglycerol. Fifth, CDP-diacylglycerol--glycerol-3-phosphate 3-phosphatidyltransferase synthesizes phosphatidylglycerophosphate (PGP). Sixth, phosphatidylglycerophosphatase and protein-tyrosine phosphatase dephosphorylates PGP to form phosphatidylglycerol (PG). Last, cardiolipin synthase catalyzes the synthesis of cardiolipin by transferring a phosphatidyl group from a second CDP-diacylglycerol to PG. It requires a divalent metal cation cofactor.

Reactions among these elements:
1. Dihydroxyacetone phosphate + NADH => Glycerol 3-phosphate + NAD; enzyme: Glycerol-3-phosphate dehydrogenase [NAD(+)], cytoplasmic (Gpd1)
2. LysoPA(18:0/0:0) + Oleoyl-CoA => PA(18:0/18:1(9Z)) + Coenzyme A; enzyme: 1-Acyl-sn-glycerol-3-phosphate acyltransferase epsilon (Agpat5)
3. Cytidine triphosphate + PA(18:0/18:1(9Z)) => Pyrophosphate + CDP-DG(18:0/18:1(9Z)); enzyme: Phosphatidate cytidylyltransferase 2 (Cds2)
4. CDP-DG(18:0/18:1(9Z)) + Glycerol 3-phosphate => PGP(18:0/18:1(9Z)) + Cytidine monophosphate; enzyme: CDP-diacylglycerol--glycerol-3-phosphate 3-phosphatidyltransferase, mitochondrial (Pgs1)

Proteins:
Glycerol-3-phosphate dehydrogenase [NAD(+)], cytoplasmic (Gpd1, P13707); Glycerol-3-phosphate dehydrogenase [NAD(+)], cytoplasmic (Gpd1, Q5DTS5); 1-Acyl-sn-glycerol-3-phosphate acyltransferase epsilon (Agpat5, Q9D1E8); 1-acyl-sn-glycerol-3-phosphate acyltransferase epsilon (Agpat5, Q8CGN6); Phosphatidate cytidylyltransferase 2 (Cds2, Q99L43); Phosphatidate cytidylyltransferase 2 (Cds2, Q6NSU1); CDP-diacylglycerol--glycerol-3-phosphate 3-phosphatidyltransferase, mitochondrial (Pgs1, Q8BHF7); CDP-diacylglycerol--glycerol-3-phosphate 3-phosphatidyltransferase, mitochondrial (Pgs1, Q8R4R7); Phosphatidylglycerophosphatase and protein-tyrosine phosphatase 1 (Ptpmt1, Q66GT5); Phosphatidylglycerophosphatase and protein-tyrosine phosphatase 1 (Ptpmt1, Q9D622); Glycerol-3-phosphate acyltransferase; Cardiolipin synthase

Genes in the diagram:
Gpam, Crls1

Metabolites:
CDP-DG(18:0/18:1(9Z)); Coenzyme A; Cytidine monophosphate; Cytidine triphosphate; Dihydroxyacetone phosphate; Glycerol 3-phosphate; Heptadecanoyl-CoA; Hydrogen Ion; LysoPA(18:0/0:0); NAD; NADH; Oleoyl-CoA; PA(18:0/18:1(9Z)); PG(16:0/16:0); PGP(18:0/18:1(9Z)); Phosphate; Pyrophosphate; Water

References:
PMID 3027100, PMID 3755721, PMID 3015943, PMID 1721057, PMID 16682971, PMID 16141072